One subsystem of Generated by homology with MetaCyc database (JunGeng/Microbiota-D3), a genome-scale metabolic model of Ruminococcus bromii: 6 reactions and 6 genes.

- L-aspartate 4-semialdehyde + pyruvate -> (2S,4S)-4-hydroxy-2,3,4,5-tetrahydrodipicolinate + H+ + H2O in the system. 4-hydroxy-tetrahydrodipicolinate synthase (EC 4.3.3.7), encoded by WP_092974504.1. PMID 20503968.
- (2S,4S)-4-hydroxy-2,3,4,5-tetrahydrodipicolinate + NADH-P-OR-NOP + H+ -> (S)-2,3,4,5-tetrahydrodipicolinate + NAD(P)+ + H2O in the system. 4-hydroxy-tetrahydrodipicolinate reductase (EC 1.17.1.8), encoded by WP_092974501.1. PMID 4378965.
- 2-oxoglutarate + L,L-diaminopimelate <-> (S)-2,3,4,5-tetrahydrodipicolinate + L-glutamate + H+ + H2O in the system. L,L-diaminopimelate aminotransferase (EC 2.6.1.83), encoded by WP_092976736.1.
- meso-diaminopimelate + H+ -> CO2 + L-lysine in the system. diaminopimelate decarboxylase (EC 4.1.1.20), encoded by WP_092974549.1.
- ATP + L-aspartate -> ADP + L-aspartyl-4-phosphate in the system. aspartate kinase;aspartokinase (EC 2.7.2.4), encoded by WP_092976903.1.
- L-aspartate 4-semialdehyde + NADP+ + phosphate <-> L-aspartyl-4-phosphate + NADPH + H+ in the system. aspartate semialdehyde dehydrogenase;aspartate-beta-semialdehyde dehydrogenase;aspartate-semialdehyde dehydrogenase (EC 1.2.1.11), encoded by WP_092974507.1.

Subsystem: L-lysine biosynthesis VI